A KEGG organism pathway
Organism: Rhodoferax sp. AJA081-3 (Prokaryotes > Bacteria > Betaproteobacteria > Rhodoferax) (part 6 of 8)
Derived from the reference map by orthology, which does not show that the pathway is active here.

Further reactions
  Nitrate <=> Nitrite. Nitrate + Hydroquinone <=> Nitrite + Quinone + H2O (R09497, EC 1.7.5.1). Catalysed by nitrate reductase / nitrite oxidoreductase, alpha subunit: HZ993_09560; nitrate reductase / nitrite oxidoreductase, beta subunit: narH; nitrate reductase gamma subunit: narI.
  D-Arginine <=> 5-Guanidino-2-oxopentanoate. D-Arginine + Acceptor + H2O <=> 5-Guanidino-2-oxopentanoate + Ammonia + Reduced acceptor (R11018, EC 1.4.99.6). Catalysed by D-arginine dehydrogenase: HZ993_14550.
  Thiosulfate <=> Tetrathionate. 2 Thiosulfate + 2 Ferricytochrome c <=> Tetrathionate + 2 Ferrocytochrome c (R00029, EC 1.8.2.2). Catalysed by thiosulfate dehydrogenase: HZ993_23485.
  Hexadecanoic acid <=> Palmitoyl-CoA. ATP + Hexadecanoic acid + CoA <=> AMP + Palmitoyl-CoA + Diphosphate (R01280, EC 6.2.1.3). Catalysed by long-chain-fatty-acid---CoA ligase: HZ993_05965, HZ993_09010, HZ993_12330, HZ993_16560, HZ993_18745, HZ993_21730.
  Ubiquinone + NADH + H+ => Ubiquinol + NAD+. Ubiquinone + NADH + H+ + 4 H+ <=> Ubiquinol + NAD+ + 4 H+ (R11945, EC 7.1.1.2). Catalysed by NADH-quinone oxidoreductase subunit A: HZ993_00050; NADH-quinone oxidoreductase subunit B: HZ993_00055; NADH-quinone oxidoreductase subunit C: HZ993_00060; NADH-quinone oxidoreductase subunit D: HZ993_00065; NADH-quinone oxidoreductase subunit E: nuoE (HZ993_00070); NADH-quinone oxidoreductase subunit F: nuoF (HZ993_00075); NADH-quinone oxidoreductase subunit G: HZ993_00080; NADH-quinone oxidoreductase subunit H: nuoH (HZ993_00085); NADH-quinone oxidoreductase subunit I: nuoI (HZ993_00090); NADH-quinone oxidoreductase subunit J: HZ993_00095; NADH-quinone oxidoreductase subunit K: nuoK (HZ993_00100); NADH-quinone oxidoreductase subunit L: nuoL (HZ993_00105); NADH-quinone oxidoreductase subunit M: HZ993_00110; NADH-quinone oxidoreductase subunit N: nuoN (HZ993_00115).
  D-Ribose 5-phosphate <=> 5-Phospho-alpha-D-ribose 1-diphosphate. ATP + D-Ribose 5-phosphate <=> AMP + 5-Phospho-alpha-D-ribose 1-diphosphate (R01049, EC 2.7.6.1). Catalysed by ribose-phosphate pyrophosphokinase: HZ993_05610, HZ993_09390.
  Thiosulfate <=> Sulfate. Thiosulfate + 5 H2O + 8 Ferricytochrome c <=> 2 Sulfate + 8 Ferrocytochrome c + 10 H+ (R10151). Catalysed by sulfane dehydrogenase subunit SoxC: soxC (HZ993_04555); S-disulfanyl-L-cysteine oxidoreductase SoxD: HZ993_04550.
  2-Oxoadipate <=> Glutaryl-CoA. 2-Oxoadipate + CoA + NAD+ <=> Glutaryl-CoA + CO2 + NADH + H+ (R01933, EC 1.2.1.-). Catalysed by dihydrolipoyl dehydrogenase: lpdA, HZ993_21780; 2-oxoglutarate dehydrogenase E2 component (dihydrolipoamide succinyltransferase): odhB.
  Malonyl-[acyl-carrier protein] + Hexadecanoyl-[acp] <=> 3-Oxostearoyl-[acp]. Hexadecanoyl-[acp] + Malonyl-[acyl-carrier protein] <=> 3-Oxostearoyl-[acp] + Acyl-carrier protein + CO2 (R07762, EC 2.3.1.179, 2.3.1.41). Catalysed by 3-oxoacyl-[acyl-carrier-protein] synthase I: HZ993_05050; 3-oxoacyl-[acyl-carrier-protein] synthase II: HZ993_05035, fabF.
  3-Oxostearoyl-[acp] <=> (3R)-3-Hydroxyoctadecanoyl-[acyl-carrier protein]. 3-Oxostearoyl-[acp] + NADPH + H+ <=> (3R)-3-Hydroxyoctadecanoyl-[acyl-carrier protein] + NADP+ (R07763, EC 1.1.1.100). Catalysed by 3-oxoacyl-[acyl-carrier protein] reductase: HZ993_03505, fabG, HZ993_21875.
  (3R)-3-Hydroxyoctadecanoyl-[acyl-carrier protein] <=> (2E)-Octadecenoyl-[acp]. (3R)-3-Hydroxyoctadecanoyl-[acyl-carrier protein] <=> (2E)-Octadecenoyl-[acp] + H2O (R07764, EC 2.3.1.-, 4.2.1.-). Catalysed by 3-hydroxyacyl-[acyl-carrier-protein] dehydratase: fabZ.
  (2E)-Octadecenoyl-[acp] <=> Octadecanoyl-[acyl-carrier protein]. (2E)-Octadecenoyl-[acp] + NADH + H+ <=> Octadecanoyl-[acyl-carrier protein] + NAD+ (R07765, EC 1.3.1.9). Catalysed by enoyl-[acyl-carrier protein] reductase I: fabI.
  Retinol <=> Retinal. Retinol + NAD+ <=> Retinal + NADH + H+ (R02124, EC 1.1.1.1). Catalysed by alcohol dehydrogenase: HZ993_00315; S-(hydroxymethyl)glutathione dehydrogenase / alcohol dehydrogenase: HZ993_10080.
  CoA <=> Acyl-carrier protein. CoA + Apo-[acyl-carrier protein] <=> Adenosine 3',5'-bisphosphate + Acyl-carrier protein (R01625, EC 2.7.8.7). Catalysed by holo-[acyl-carrier protein] synthase: HZ993_08210.
  Acetyl-CoA <=> Malonyl-CoA. Malonyl-CoA <=> Acetyl-CoA + CO2 (R00233, EC 4.1.1.9). Catalysed by malonyl-CoA decarboxylase: HZ993_04945.
  Acetoacetyl-CoA <=> Acetoacetate. Succinyl-CoA + Acetoacetate <=> Succinate + Acetoacetyl-CoA (R00410, EC 2.8.3.5). Catalysed by 3-oxoacid CoA-transferase subunit A: HZ993_06405; 3-oxoacid CoA-transferase subunit B: HZ993_06400.
  Acetoacetyl-CoA <=> Acetoacetate. ATP + Acetoacetate + CoA <=> AMP + Diphosphate + Acetoacetyl-CoA (R01357, EC 6.2.1.16). Catalysed by acetoacetyl-CoA synthetase: HZ993_14510.
  Acetoacetyl-CoA <=> (S)-3-Hydroxybutanoyl-CoA. (S)-3-Hydroxybutanoyl-CoA + NADP+ <=> Acetoacetyl-CoA + NADPH + H+ (R01976, EC 1.1.1.157). Catalysed by 3-hydroxybutyryl-CoA dehydrogenase: paaC.
  (S)-3-Hydroxybutanoyl-CoA <=> (R)-3-Hydroxybutanoyl-CoA (R03276, EC 5.1.2.3). Catalysed by 3-hydroxyacyl-CoA dehydrogenase / enoyl-CoA hydratase / 3-hydroxybutyryl-CoA epimerase: HZ993_01510.
  (R)-3-Hydroxybutanoyl-CoA <=> Poly-beta-hydroxybutyrate. n (R)-3-Hydroxybutanoyl-CoA <=> Poly-beta-hydroxybutyrate + n CoA (R04254, EC 2.3.1.304). Catalysed by poly[(R)-3-hydroxyalkanoate] polymerase subunit PhaC: phaC (HZ993_03930).
  Poly-beta-hydroxybutyrate <=> (R)-3-((R)-3-Hydroxybutanoyloxy)butanoate. Poly-beta-hydroxybutyrate + H2O <=> Poly[(R)-3-hydroxybutanoate]x + (R)-3-((R)-3-Hydroxybutanoyloxy)butanoate (R05118, EC 3.1.1.75). Catalysed by poly(3-hydroxybutyrate) depolymerase: HZ993_04715.
  (R)-3-((R)-3-Hydroxybutanoyloxy)butanoate <=> (R)-3-Hydroxybutanoate. (R)-3-((R)-3-Hydroxybutanoyloxy)butanoate + H2O <=> 2 (R)-3-Hydroxybutanoate (R00048, EC 3.1.1.22). Catalysed by hydroxybutyrate-dimer hydrolase: HZ993_05315, HZ993_22215.
  3-Oxopropanoate <=> beta-Alanine. L-Alanine + 3-Oxopropanoate <=> Pyruvate + beta-Alanine (R00907, EC 2.6.1.18). Catalysed by beta-alanine--pyruvate transaminase: HZ993_14120.
  Methylmalonate <=> (R)-Methylmalonyl-CoA. Methylmalonate + CoA + ATP <=> (R)-Methylmalonyl-CoA + AMP + Diphosphate (R03383, EC 6.2.1.-). Catalysed by malonyl-CoA/methylmalonyl-CoA synthetase: HZ993_04930.
  Propanoyl-CoA <=> 2-Methylacetoacetyl-CoA. Propanoyl-CoA + Acetyl-CoA <=> CoA + 2-Methylacetoacetyl-CoA (R00927, EC 2.3.1.16). Catalysed by acetyl-CoA acyltransferase: HZ993_01835, HZ993_18210.
  Propanoyl-CoA <=> Enzyme N6-(S-propyldihydrolipoyl)lysine. Propanoyl-CoA + Enzyme N6-(dihydrolipoyl)lysine <=> CoA + Enzyme N6-(S-propyldihydrolipoyl)lysine (R10998, EC 2.3.1.168). Catalysed by 2-oxoisovalerate dehydrogenase E2 component (dihydrolipoyl transacylase): HZ993_12510.
  2,5-Dichloro-4-oxohex-2-enedioate <=> 2,5-Dichloro-carboxymethylenebut-2-en-4-olide. 2,5-Dichloro-carboxymethylenebut-2-en-4-olide + H2O <=> 2,5-Dichloro-4-oxohex-2-enedioate (R06835, EC 3.1.1.45). Catalysed by carboxymethylenebutenolidase: HZ993_07825.
  L-Glutamate <=> L-Glutamine. L-Glutamine + H2O <=> L-Glutamate + Ammonia (R00256, EC 3.5.1.38, 6.3.5.5). Catalysed by carbamoyl-phosphate synthase large subunit: carB; carbamoyl-phosphate synthase small subunit: carA; glutamin-(asparagin-)ase: HZ993_23170.
  L-Glutamate <=> D-Glutamate (R00260, EC 5.1.1.3). Catalysed by glutamate racemase: murI (HZ993_04995).
  2-Oxoglutarate <=> L-Glutamate. 2 L-Glutamate + NADP+ <=> L-Glutamine + 2-Oxoglutarate + NADPH + H+ (R00114, EC 1.4.1.13). Catalysed by glutamate synthase (NADPH) large chain: HZ993_20825; glutamate synthase (NADPH) small chain: HZ993_20830.
  2-Oxoglutarate <=> L-Glutamate. L-Glutamate + NAD+ + H2O <=> 2-Oxoglutarate + Ammonia + NADH + H+ (R00243, EC 1.4.1.2). Catalysed by glutamate dehydrogenase: HZ993_04155.
  Glyoxylate <=> Glycolate. Glycolate + NADP+ <=> Glyoxylate + NADPH + H+ (R00465, EC 1.1.1.79). Catalysed by glyoxylate/hydroxypyruvate/2-ketogluconate reductase: HZ993_05630; glyoxylate/hydroxypyruvate reductase: HZ993_10440.
  (4R)-4-Hydroxy-2-oxoglutarate <=> L-erythro-4-Hydroxyglutamate. D-Aspartate + (4R)-4-Hydroxy-2-oxoglutarate <=> Oxaloacetate + L-erythro-4-Hydroxyglutamate (R05053, EC 2.6.1.21). Catalysed by D-alanine transaminase: HZ993_12945.
  Glyoxylate <=> Glycolate. Glycolate + Acceptor <=> Glyoxylate + Reduced acceptor (R00476, EC 1.1.99.14). Catalysed by glycolate dehydrogenase FAD-binding subunit: glcE; glycolate dehydrogenase iron-sulfur subunit: glcF.
  Hydroxypyruvate <=> 2-Hydroxy-3-oxopropanoate (R01394, EC 5.3.1.22). Catalysed by hydroxypyruvate isomerase: hyi (HZ993_04635).
  Glycine <=> L-Threonine. L-Threonine <=> Glycine + Acetaldehyde (R00751, EC 4.1.2.48). Catalysed by threonine aldolase: ltaE (HZ993_11405), HZ993_18480.
  Acetate <=> Acetyl adenylate. ATP + Acetate <=> Diphosphate + Acetyl adenylate (R00316, EC 6.2.1.1). Catalysed by acetyl-CoA synthetase: acs, HZ993_08450.
  Acetyl adenylate <=> Acetyl-CoA. Acetyl adenylate + CoA <=> AMP + Acetyl-CoA (R00236, EC 6.2.1.1). Catalysed by acetyl-CoA synthetase: acs, HZ993_08450.
  Acetaldehyde <=> Acetate. Acetaldehyde + NADP+ + H2O <=> Acetate + NADPH + H+ (R00711, EC 1.2.1.-). Catalysed by aldehyde dehydrogenase: HZ993_21485.
  Methylphosphonate <=> alpha-D-Ribose 1-methylphosphonate 5-triphosphate. ATP + Methylphosphonate <=> alpha-D-Ribose 1-methylphosphonate 5-triphosphate + Adenine (R10185, EC 2.7.8.37). Catalysed by alpha-D-ribose 1-methylphosphonate 5-triphosphate synthase subunit PhnL: phnL (HZ993_17140); alpha-D-ribose 1-methylphosphonate 5-triphosphate synthase subunit PhnI: HZ993_17125; alpha-D-ribose 1-methylphosphonate 5-triphosphate synthase subunit PhnH: phnH (HZ993_17120); alpha-D-ribose 1-methylphosphonate 5-triphosphate synthase subunit PhnG: phnG (HZ993_17115).
  alpha-D-Ribose 1-methylphosphonate 5-triphosphate <=> alpha-D-Ribose 1-methylphosphonate 5-phosphate. alpha-D-Ribose 1-methylphosphonate 5-triphosphate + H2O <=> alpha-D-Ribose 1-methylphosphonate 5-phosphate + Diphosphate (R10186, EC 3.6.1.63). Catalysed by alpha-D-ribose 1-methylphosphonate 5-triphosphate diphosphatase: HZ993_17145.
  alpha-D-Ribose 1-methylphosphonate 5-phosphate <=> alpha-D-Ribose 1,2-cyclic phosphate 5-phosphate. alpha-D-Ribose 1-methylphosphonate 5-phosphate + S-Adenosyl-L-methionine + Reduced acceptor <=> alpha-D-Ribose 1,2-cyclic phosphate 5-phosphate + Methane + L-Methionine + 5'-Deoxyadenosine + Acceptor (R10204, EC 4.7.1.1). Catalysed by alpha-D-ribose 1-methylphosphonate 5-phosphate C-P lyase: HZ993_17130.
  (S)-Lactate <=> Lactoyl-CoA. Lactoyl-CoA + Propanoate <=> (S)-Lactate + Propanoyl-CoA (R01449, EC 2.8.3.1). Catalysed by propionate CoA-transferase: HZ993_17675, HZ993_19165.
  Pyruvate <=> (R)-Lactate. (R)-Lactate + 2 Ferricytochrome c <=> Pyruvate + 2 Ferrocytochrome c + 2 H+ (R00197, EC 1.1.2.4). Catalysed by D-lactate dehydrogenase (cytochrome): HZ993_14545.
  Pyruvate <=> Acetyl-CoA. Pyruvate + CoA + NAD+ <=> Acetyl-CoA + CO2 + NADH + H+ (R00209, EC 1.2.1.104). Catalysed by pyruvate dehydrogenase E1 component: aceE (HZ993_00890), mdeB (HZ993_05935); dihydrolipoyl dehydrogenase: lpdA, HZ993_21780; pyruvate dehydrogenase E2 component (dihydrolipoyllysine-residue acetyltransferase): aceF (HZ993_00895).
  Pyruvate <=> (R)-Lactate. (R)-Lactate + NAD+ <=> Pyruvate + NADH + H+ (R00704, EC 1.1.1.28). Catalysed by D-lactate dehydrogenase: HZ993_23675.
  Pyruvate <=> L-Cysteine. L-Cysteine + H2O <=> Hydrogen sulfide + Pyruvate + Ammonia (R00782, EC 4.4.1.13, 4.4.1.28). Catalysed by cysteine-S-conjugate beta-lyase: HZ993_02005; L-cysteine desulfidase: HZ993_00150.
  L-Cystine <=> Thiocysteine. L-Cystine + H2O <=> Pyruvate + Ammonia + Thiocysteine (R02408, EC 4.4.1.13). Catalysed by cysteine-S-conjugate beta-lyase: HZ993_02005.
  Pyruvate <=> D-Alanine. D-Alanine + 2-Oxoglutarate <=> Pyruvate + D-Glutamate (R01148, EC 2.6.1.21). Catalysed by D-alanine transaminase: HZ993_12945.
  D-Alanine <=> D-Alanyl-D-alanine. ATP + 2 D-Alanine <=> ADP + Orthophosphate + D-Alanyl-D-alanine (R01150, EC 6.3.2.4). Catalysed by D-alanine-D-alanine ligase: HZ993_19050.
  Pyruvate <=> D-Alanine. D-Amino acid + Pyruvate <=> 2-Oxo acid + D-Alanine (R01344, EC 2.6.1.21). Catalysed by D-alanine transaminase: HZ993_12945.
  Pyruvate <=> Mercaptopyruvate. Mercaptopyruvate + Thioredoxin <=> Hydrogen sulfide + Pyruvate + Thioredoxin disulfide (R03105, EC 2.8.1.2). Catalysed by thiosulfate/3-mercaptopyruvate sulfurtransferase: HZ993_07810.
  L-Cysteine + [Enzyme]-cysteine <=> [Enzyme]-S-sulfanylcysteine. [Enzyme]-cysteine + L-Cysteine <=> [Enzyme]-S-sulfanylcysteine + L-Alanine (R07460, EC 2.8.1.7). Catalysed by cysteine desulfurase: HZ993_04685.
  Phosphoenolpyruvate <=> Pyruvate. Nucleoside triphosphate + Pyruvate <=> NDP + Phosphoenolpyruvate (R02320, EC 2.7.1.40). Catalysed by pyruvate kinase: pyk.
  Oxaloacetate <=> L-Aspartate. L-Aspartate + H2O + Oxygen <=> Oxaloacetate + Ammonia + Hydrogen peroxide (R00357, EC 1.4.3.16). Catalysed by L-aspartate oxidase: nadB.
  2-Oxoglutarate <=> Succinyl-CoA. 2-Oxoglutarate + CoA + NAD+ <=> Succinyl-CoA + CO2 + NADH + H+ (R08549, EC 1.2.1.105). Catalysed by 2-oxoglutarate dehydrogenase E1 component: HZ993_01865; dihydrolipoyl dehydrogenase: lpdA, HZ993_21780; 2-oxoglutarate dehydrogenase E2 component (dihydrolipoamide succinyltransferase): odhB.
  D-Glutamate <=> D-Glutamine. D-Glutamine + H2O <=> D-Glutamate + Ammonia (R01579, EC 3.5.1.38). Catalysed by glutamin-(asparagin-)ase: HZ993_23170.
  Long-chain acyl-[acyl-carrier protein] <=> 5'-Methylthioadenosine. Acyl-[acyl-carrier protein] + S-Adenosyl-L-methionine <=> Acyl-carrier protein + 5'-Methylthioadenosine + N-Acyl-L-homoserine lactone (R08940, EC 2.3.1.184). Catalysed by acyl homoserine lactone synthase: HZ993_20375.
  4-Hydroxybutanoic acid <=> Succinate semialdehyde. 4-Hydroxybutanoic acid + NAD+ <=> Succinate semialdehyde + NADH + H+ (R01644, EC 1.1.1.61). Catalysed by 4-hydroxybutyrate dehydrogenase: HZ993_02265.
  2-Methylpropanoyl-CoA <=> 2-Methylprop-2-enoyl-CoA. 2-Methylpropanoyl-CoA + Acceptor <=> 2-Methylprop-2-enoyl-CoA + Reduced acceptor (R02661, EC 1.3.8.1, 1.3.8.7). Catalysed by butyryl-CoA dehydrogenase: HZ993_10505; acyl-CoA dehydrogenase: HZ993_05755, HZ993_08885, HZ993_18715, HZ993_22155.
  2-Methylprop-2-enoyl-CoA <=> (S)-3-Hydroxyisobutyryl-CoA. 2-Methylprop-2-enoyl-CoA + H2O <=> (S)-3-Hydroxyisobutyryl-CoA (R04224, EC 4.2.1.17). Catalysed by enoyl-CoA hydratase: HZ993_19265; 3-hydroxyacyl-CoA dehydrogenase / enoyl-CoA hydratase / 3-hydroxybutyryl-CoA epimerase: HZ993_01510.
  (S)-Methylmalonate semialdehyde <=> Propanoyl-CoA. (S)-Methylmalonate semialdehyde + CoA + NAD+ <=> Propanoyl-CoA + CO2 + NADH + H+ (R00935, EC 1.2.1.27). Catalysed by malonate-semialdehyde dehydrogenase (acetylating) / methylmalonate-semialdehyde dehydrogenase: HZ993_14115.
  (S)-Methylmalonate semialdehyde <=> L-3-Aminoisobutanoate. L-Alanine + (S)-Methylmalonate semialdehyde <=> Pyruvate + L-3-Aminoisobutanoate (R04187, EC 2.6.1.18). Catalysed by beta-alanine--pyruvate transaminase: HZ993_14120.
  2-Methylpropanoyl-CoA <=> [Dihydrolipoyllysine-residue (2-methylpropanoyl)transferase] S-(2-methylpropanoyl)dihydrolipoyllysine. 2-Methylpropanoyl-CoA + Enzyme N6-(dihydrolipoyl)lysine <=> CoA + [Dihydrolipoyllysine-residue (2-methylpropanoyl)transferase] S-(2-methylpropanoyl)dihydrolipoyllysine (R02662, EC 2.3.1.168). Catalysed by 2-oxoisovalerate dehydrogenase E2 component (dihydrolipoyl transacylase): HZ993_12510.
  D-Phenylalanine <=> Phenylpyruvate. D-Phenylalanine + H2O + Quinone <=> Phenylpyruvate + Ammonia + Hydroquinone (R01374, EC 1.4.5.1). Catalysed by D-amino-acid dehydrogenase: HZ993_00790, HZ993_04590, HZ993_15510.
  Phenylpyruvate <=> 2-Hydroxyphenylacetate. Phenylpyruvate + Oxygen <=> 2-Hydroxyphenylacetate + CO2 (R01372, EC 1.13.11.27). Catalysed by 4-hydroxyphenylpyruvate dioxygenase: hppD.
  D-Phenylalanine <=> Phenylpyruvate. D-Phenylalanine + 2-Oxoglutarate <=> Phenylpyruvate + D-Glutamate (R01582, EC 2.6.1.21). Catalysed by D-alanine transaminase: HZ993_12945.
  2-Phenylacetamide <=> Phenylacetic acid. 2-Phenylacetamide + H2O <=> Phenylacetic acid + Ammonia (R02540, EC 3.5.1.4). Catalysed by amidase: HZ993_08495.
  3-Fumarylpyruvate <=> Fumarate + Pyruvate. 3-Fumarylpyruvate + H2O <=> Fumarate + Pyruvate (R01085, EC 3.7.1.20). Catalysed by fumarylpyruvate hydrolase: HZ993_03950.
  L-Phenylalanine <=> N-Acetyl-L-phenylalanine. Acetyl-CoA + L-Phenylalanine <=> CoA + N-Acetyl-L-phenylalanine (R00693, EC 2.3.1.53). Catalysed by L-phenylalanine/L-methionine N-acetyltransferase: HZ993_18725.
  L-Phenylalanine <=> 2-Phenylacetamide. L-Phenylalanine + Oxygen <=> 2-Phenylacetamide + CO2 (R00698, EC 1.11.1.21). Catalysed by catalase-peroxidase: katG (HZ993_06490).
  L-Phenylalanine <=> L-Tyrosine. Tetrahydrobiopterin + L-Phenylalanine + Oxygen <=> Dihydrobiopterin + L-Tyrosine + H2O (R01795, EC 1.14.16.1). Catalysed by phenylalanine-4-hydroxylase: HZ993_02855.
  Mandelonitrile <=> Prunasin. Prunasin + H2O <=> Mandelonitrile + D-Glucose (R02558, EC 3.2.1.21). Catalysed by beta-glucosidase: HZ993_09890, HZ993_23605.
  Prunasin <=> Amygdalin. Prunasin + D-Glucose <=> Amygdalin + H2O (R02985, EC 3.2.1.21). Catalysed by beta-glucosidase: HZ993_09890, HZ993_23605.
  Quercetin <=> Isoquercitrin. Isoquercitrin + H2O <=> Quercetin + beta-D-Glucose (R13065, EC 3.2.1.21). Catalysed by beta-glucosidase: HZ993_09890, HZ993_23605.
  Ferulate <=> Feruloyl-CoA. Ferulate + CoA + ATP <=> Feruloyl-CoA + Products of ATP breakdown (R05744, EC 6.2.1.34). Catalysed by trans-feruloyl-CoA synthase: HZ993_17695.
  4-Coumaryl alcohol <=> p-Hydroxyphenyl lignin (R04007, EC 1.11.1.21). Catalysed by catalase-peroxidase: katG.
  Coniferyl alcohol <=> Guaiacyl lignin (R02596, EC 1.11.1.21). Catalysed by catalase-peroxidase: katG.
  Sinapyl alcohol <=> Syringyl lignin (R03919, EC 1.11.1.21). Catalysed by catalase-peroxidase: katG.
  Itaconate <=> Itaconyl-CoA. ATP + Itaconate + CoA <=> ADP + Orthophosphate + Itaconyl-CoA (R02404, EC 6.2.1.5). Catalysed by succinyl-CoA synthetase alpha subunit: sucD; succinyl-CoA synthetase beta subunit: sucC.
  D-Fructose 6-phosphate <=> D-Fructose 1,6-bisphosphate. Diphosphate + D-Fructose 6-phosphate <=> Orthophosphate + D-Fructose 1,6-bisphosphate (R00764, EC 2.7.1.90). Catalysed by ATP-dependent phosphofructokinase / diphosphate-dependent phosphofructokinase: HZ993_05995, HZ993_21945.
  GTP <=> Guanosine 3'-diphosphate 5'-triphosphate. ATP + GTP <=> AMP + Guanosine 3'-diphosphate 5'-triphosphate (R00429, EC 2.7.6.5). Catalysed by GTP pyrophosphokinase: HZ993_03850; GTP diphosphokinase / guanosine-3',5'-bis(diphosphate) 3'-diphosphatase: HZ993_09195.
  Guanosine 3'-diphosphate 5'-triphosphate <=> Guanosine 3',5'-bis(diphosphate). Guanosine 3'-diphosphate 5'-triphosphate + H2O <=> Guanosine 3',5'-bis(diphosphate) + Orthophosphate (R03409, EC 3.6.1.11, 3.6.1.40). Catalysed by exopolyphosphatase / guanosine-5'-triphosphate,3'-diphosphate pyrophosphatase: HZ993_01335.
  Guanosine 3',5'-bis(diphosphate) <=> GDP. Guanosine 3',5'-bis(diphosphate) + H2O <=> GDP + Diphosphate (R00336, EC 3.1.7.2). Catalysed by GTP diphosphokinase / guanosine-3',5'-bis(diphosphate) 3'-diphosphatase: HZ993_09195.
  GDP <=> GTP. GTP + Pyruvate <=> GDP + Phosphoenolpyruvate (R00430, EC 2.7.1.40). Catalysed by pyruvate kinase: pyk.
  GTP <=> 3',5'-Cyclic GMP. GTP <=> 3',5'-Cyclic GMP + Diphosphate (R00434, EC 4.6.1.1). Catalysed by adenylate cyclase: HZ993_00685.
  Xanthosine 5'-phosphate <=> Xanthosine. Xanthosine 5'-phosphate + H2O <=> Xanthosine + Orthophosphate (R02719, EC 3.1.3.5). Catalysed by 5'-nucleotidase: HZ993_09740; 5'/3'-nucleotidase: surE; 5'-nucleotidase / UDP-sugar diphosphatase: HZ993_21600.
  Xanthosine <=> Xanthine. Xanthosine + Orthophosphate <=> Xanthine + alpha-D-Ribose 1-phosphate (R02297, EC 2.4.2.1). Catalysed by purine/pyrimidine-nucleoside phosphorylase: HZ993_22655.
  dGTP <=> dGMP. dGTP + H2O <=> dGMP + Diphosphate (R01855, EC 3.6.1.-). Catalysed by XTP/dITP diphosphohydrolase: rdgB (HZ993_09160).
  dGTP <=> Deoxyguanosine. dGTP + H2O <=> Deoxyguanosine + Triphosphate (R01856, EC 3.1.5.1). Catalysed by dGTPase: HZ993_20800.
  Deoxyguanosine <=> dGMP. dGMP + H2O <=> Deoxyguanosine + Orthophosphate (R01968, EC 3.1.3.5). Catalysed by 5'-nucleotidase: HZ993_09740; 5'/3'-nucleotidase: surE; 5'-nucleotidase / UDP-sugar diphosphatase: HZ993_21600.
  Dihydrofolate <=> Folate. Dihydrofolate + NAD+ <=> Folate + NADH + H+ (R02235, EC 1.5.1.3). Catalysed by dihydrofolate reductase: HZ993_00615.
  Folate <=> Tetrahydrofolate. Tetrahydrofolate + 2 NAD+ <=> Folate + 2 NADH + 2 H+ (R00937, EC 1.5.1.3). Catalysed by dihydrofolate reductase: HZ993_00615.
  Folinic acid <=> 5,10-Methenyltetrahydrofolate. ATP + Folinic acid + H+ <=> ADP + Orthophosphate + 5,10-Methenyltetrahydrofolate (R02301, EC 6.3.3.2). Catalysed by 5-formyltetrahydrofolate cyclo-ligase: HZ993_09975.
  Tetrahydrofolate <=> 10-Formyltetrahydrofolate. L-Methionyl-tRNA + 10-Formyltetrahydrofolate <=> Tetrahydrofolate + N-Formylmethionyl-tRNA (R03940, EC 2.1.2.9). Catalysed by methionyl-tRNA formyltransferase: fmt (HZ993_15925).
  Tetrahydrofolate <=> 5,10-Methenyltetrahydrofolate. 5'-Phosphoribosylglycinamide + 5,10-Methenyltetrahydrofolate + H2O <=> 5'-Phosphoribosyl-N-formylglycinamide + Tetrahydrofolate (R04326, EC 2.1.2.2). Catalysed by phosphoribosylglycinamide formyltransferase 1: HZ993_21995.
  Folate <=> Tetrahydrofolate. Tetrahydrofolate + 2 NADP+ <=> Folate + 2 NADPH + 2 H+ (R00940, EC 1.5.1.3). Catalysed by dihydrofolate reductase: HZ993_00615.
  Dihydrofolate <=> Folate. Dihydrofolate + NADP+ <=> Folate + NADPH + H+ (R02236, EC 1.5.1.3). Catalysed by dihydrofolate reductase: HZ993_00615.
  L-Methionine <=> Methanethiol. O-Acetyl-L-homoserine + Methanethiol <=> L-Methionine + Acetate (R00651, EC 2.5.1.49). Catalysed by O-acetylhomoserine (thiol)-lyase: HZ993_00740, HZ993_13750.
  Thiosulfate <=> Sulfite. Thiosulfate + Cyanide ion <=> Sulfite + Thiocyanate (R01931, EC 2.8.1.1). Catalysed by thiosulfate/3-mercaptopyruvate sulfurtransferase: HZ993_07810.
  P1,P4-Bis(5'-adenosyl)tetraphosphate <=> ADP. P1,P4-Bis(5'-adenosyl)tetraphosphate + H2O <=> 2 ADP (R00125, EC 3.6.1.41). Catalysed by bis(5'-nucleosyl)-tetraphosphatase (symmetrical): HZ993_08545.
  AMP <=> Adenine. AMP + H2O <=> Adenine + D-Ribose 5-phosphate (R00182, EC 3.2.2.4). Catalysed by AMP nucleosidase: HZ993_17015.
  Adenosine <=> Adenine. Adenosine + Orthophosphate <=> Adenine + alpha-D-Ribose 1-phosphate (R01561, EC 2.4.2.1). Catalysed by purine-nucleoside/S-methyl-5'-thioadenosine phosphorylase / adenosine deaminase: pgeF; purine/pyrimidine-nucleoside phosphorylase: HZ993_22655.
  AMP <=> Adenine. AMP + Diphosphate <=> Adenine + 5-Phospho-alpha-D-ribose 1-diphosphate (R00190, EC 2.4.2.7). Catalysed by adenine phosphoribosyltransferase: HZ993_14780.
  ATP <=> 3',5'-Cyclic AMP. ATP <=> 3',5'-Cyclic AMP + Diphosphate (R00089, EC 4.6.1.1). Catalysed by adenylate cyclase: HZ993_00685.
  dATP <=> dADP. dATP + Pyruvate <=> dADP + Phosphoenolpyruvate (R01138, EC 2.7.1.40). Catalysed by pyruvate kinase: pyk.
  dADP <=> dAMP. ATP + dAMP <=> ADP + dADP (R01547, EC 2.7.4.3). Catalysed by adenylate kinase: adk.
  dAMP <=> Deoxyadenosine. dAMP + H2O <=> Deoxyadenosine + Orthophosphate (R02088, EC 3.1.3.5). Catalysed by 5'-nucleotidase: HZ993_09740; 5'/3'-nucleotidase: surE; 5'-nucleotidase / UDP-sugar diphosphatase: HZ993_21600.
  Deoxyadenosine <=> Deoxyinosine. Deoxyadenosine + H2O <=> Deoxyinosine + Ammonia (R02556, EC 3.5.4.4). Catalysed by adenosine deaminase: HZ993_02770.
  Methanesulfonic acid <=> Sulfite. Methanesulfonic acid + Reduced FMN + Oxygen <=> FMN + Sulfite + H2O + Formaldehyde (R10206, EC 1.14.14.34, 1.14.14.5). Catalysed by FMN reductase: ssuE (HZ993_13815).
  L-Methionine <=> Methanethiol. L-Methionine + H2O <=> Methanethiol + Ammonia + 2-Oxobutanoate (R00654, EC 4.4.1.11). Catalysed by methionine-gamma-lyase: HZ993_05940.
  Cob(I)yrinate a,c diamide <=> Adenosyl cobyrinate a,c diamide. Cob(I)yrinate a,c diamide + ATP <=> Adenosyl cobyrinate a,c diamide + Triphosphate (R05220, EC 2.5.1.17). Catalysed by cob(I)alamin adenosyltransferase: HZ993_14540; cob(I)alamin adenosyltransferase: cobO.
  1-(5'-Phosphoribosyl)-5-amino-4-imidazolecarboxamide <=> 5-Amino-4-imidazolecarboxyamide. 1-(5'-Phosphoribosyl)-5-amino-4-imidazolecarboxamide + Diphosphate <=> 5-Amino-4-imidazolecarboxyamide + 5-Phospho-alpha-D-ribose 1-diphosphate (R04378, EC 2.4.2.7). Catalysed by adenine phosphoribosyltransferase: HZ993_14780.
  Hypoxanthine <=> Adenine. Adenine + H2O <=> Hypoxanthine + Ammonia (R01244, EC 3.5.4.2). Catalysed by adenine deaminase: HZ993_08615.
  IMP <=> GMP. IMP + Ammonia + NADP+ <=> GMP + NADPH + H+ (R01134, EC 1.7.1.7). Catalysed by GMP reductase: HZ993_07875.
  Dimethylallyl diphosphate <=> tRNA containing 6-isopentenyladenosine. Dimethylallyl diphosphate + tRNA adenine <=> Diphosphate + tRNA containing 6-isopentenyladenosine (R01122, EC 2.5.1.75). Catalysed by tRNA dimethylallyltransferase: miaA (HZ993_00440).
  3-Methyl-2-oxobutanoic acid <=> L-Valine. L-Valine + Pyruvate <=> 3-Methyl-2-oxobutanoic acid + L-Alanine (R01215, EC 2.6.1.66). Catalysed by alanine-synthesizing transaminase: HZ993_03065.
  3-Methyl-2-oxobutanoic acid <=> [Dihydrolipoyllysine-residue (2-methylpropanoyl)transferase] S-(2-methylpropanoyl)dihydrolipoyllysine. 3-Methyl-2-oxobutanoic acid + Enzyme N6-(lipoyl)lysine <=> [Dihydrolipoyllysine-residue (2-methylpropanoyl)transferase] S-(2-methylpropanoyl)dihydrolipoyllysine + CO2 (R01701, EC 1.2.4.4). Catalysed by 2-oxoisovalerate dehydrogenase E1 component subunit alpha: HZ993_12520; 2-oxoisovalerate dehydrogenase E1 component subunit beta: HZ993_12515.
  2-Oxobutanoate <=> 2-(alpha-Hydroxypropyl)thiamine diphosphate. 2-Oxobutanoate + Thiamin diphosphate <=> 2-(alpha-Hydroxypropyl)thiamine diphosphate + CO2 (R10996, EC 1.2.4.4). Catalysed by 2-oxoisovalerate dehydrogenase E1 component subunit alpha: HZ993_12520; 2-oxoisovalerate dehydrogenase E1 component subunit beta: HZ993_12515.
  2-(alpha-Hydroxypropyl)thiamine diphosphate <=> Enzyme N6-(S-propyldihydrolipoyl)lysine. 2-(alpha-Hydroxypropyl)thiamine diphosphate + Enzyme N6-(lipoyl)lysine <=> Enzyme N6-(S-propyldihydrolipoyl)lysine + Thiamin diphosphate (R10997, EC 1.2.4.4). Catalysed by 2-oxoisovalerate dehydrogenase E1 component subunit alpha: HZ993_12520; 2-oxoisovalerate dehydrogenase E1 component subunit beta: HZ993_12515.
  (S)-3-Methyl-2-oxopentanoic acid <=> [Dihydrolipoyllysine-residue (2-methylpropanoyl)transferase] S-(2-methylbutanoyl)dihydrolipoyllysine. (S)-3-Methyl-2-oxopentanoic acid + Enzyme N6-(lipoyl)lysine <=> [Dihydrolipoyllysine-residue (2-methylpropanoyl)transferase] S-(2-methylbutanoyl)dihydrolipoyllysine + CO2 (R04225, EC 1.2.4.4). Catalysed by 2-oxoisovalerate dehydrogenase E1 component subunit alpha: HZ993_12520; 2-oxoisovalerate dehydrogenase E1 component subunit beta: HZ993_12515.
  (S)-2-Methylbutanoyl-CoA <=> [Dihydrolipoyllysine-residue (2-methylpropanoyl)transferase] S-(2-methylbutanoyl)dihydrolipoyllysine. (S)-2-Methylbutanoyl-CoA + Enzyme N6-(dihydrolipoyl)lysine <=> CoA + [Dihydrolipoyllysine-residue (2-methylpropanoyl)transferase] S-(2-methylbutanoyl)dihydrolipoyllysine (R03174, EC 2.3.1.168). Catalysed by 2-oxoisovalerate dehydrogenase E2 component (dihydrolipoyl transacylase): HZ993_12510.
  D-Fructose 1-phosphate <=> Glycerone phosphate. D-Fructose 1-phosphate <=> Glycerone phosphate + D-Glyceraldehyde (R02568, EC 4.1.2.13). Catalysed by fructose-bisphosphate aldolase, class II: HZ993_15960.
  D-Mannose <=> D-Mannose 6-phosphate. Protein N(pi)-phospho-L-histidine + D-Mannose <=> Protein histidine + D-Mannose 6-phosphate (R02630, EC 2.7.1.191). Catalysed by mannose PTS system EIIA component: HZ993_12995.
  beta-D-Glucose <=> beta-D-Glucose 6-phosphate. ATP + beta-D-Glucose <=> ADP + beta-D-Glucose 6-phosphate (R01600, EC 2.7.1.2). Catalysed by glucokinase: HZ993_06300, glk.

Name of this pathway: Metabolic pathways - Rhodoferax sp. AJA081-3
KEGG pathway rhoa01100
